Galactose metabolism - Leclercia sp. LSNIH1
KEGG pathway lei00052
Organism: Leclercia sp. LSNIH1 (Prokaryotes > Bacteria > Enterobacteria > Leclercia)
The steps and any description are KEGG's general ones. This genome's genes are matched to them by orthology.
Class: Metabolism > Carbohydrate metabolism

## Galactose degradation, Leloir pathway, galactose => alpha-D-glucose-1P (module M00632, complete in this genome)
Step 1: D-Galactose <=> alpha-D-Galactose (R10619, EC 5.1.3.3). Catalysed by aldose 1-epimerase: galM (C2U54_11525), C2U54_22175.
Step 2: alpha-D-Galactose => alpha-D-Galactose 1-phosphate. ATP + alpha-D-Galactose <=> ADP + alpha-D-Galactose 1-phosphate (R01092, EC 2.7.1.6). Catalysed by galactokinase: C2U54_11530.
Step 3: alpha-D-Galactose 1-phosphate + UDP-glucose <=> UDP-alpha-D-galactose + D-Glucose 1-phosphate. UDP-glucose + alpha-D-Galactose 1-phosphate <=> D-Glucose 1-phosphate + UDP-alpha-D-galactose (R00955, EC 2.7.7.12). Catalysed by UDPglucose--hexose-1-phosphate uridylyltransferase: C2U54_11535.
Step 4: UDP-alpha-D-galactose <=> UDP-glucose. UDP-glucose <=> UDP-alpha-D-galactose (R00291, EC 5.1.3.2). Catalysed by UDP-glucose 4-epimerase: galE (C2U54_06605), galE (C2U54_11540).

## Galactonate degradation, De Ley-Doudoroff pathway, galactonate => glycerate-3P (module M00552, complete in this genome)
Step 1: D-Galactonate => 2-Dehydro-3-deoxy-D-galactonate. D-Galactonate <=> 2-Dehydro-3-deoxy-D-galactonate + H2O (R03033, EC 4.2.1.6). Catalysed by galactonate dehydratase: C2U54_04915.
Step 2: 2-Dehydro-3-deoxy-D-galactonate => 2-Dehydro-3-deoxy-6-phospho-D-galactonate. ATP + 2-Dehydro-3-deoxy-D-galactonate <=> ADP + 2-Dehydro-3-deoxy-6-phospho-D-galactonate (R03387, EC 2.7.1.58). Catalysed by 2-dehydro-3-deoxygalactonokinase: C2U54_04905.
Step 3: 2-Dehydro-3-deoxy-6-phospho-D-galactonate => D-Glyceraldehyde 3-phosphate. 2-Dehydro-3-deoxy-6-phospho-D-galactonate <=> Pyruvate + D-Glyceraldehyde 3-phosphate (R01064, EC 4.1.2.21). Catalysed by 2-dehydro-3-deoxyphosphogalactonate aldolase: C2U54_04910.
Step 4: D-Glyceraldehyde 3-phosphate => 3-Phospho-D-glyceroyl phosphate. D-Glyceraldehyde 3-phosphate + Orthophosphate + NAD+ <=> 3-Phospho-D-glyceroyl phosphate + NADH + H+ (R01061, EC 1.2.1.12). Catalysed by glyceraldehyde 3-phosphate dehydrogenase (phosphorylating): C2U54_14450, gap (C2U54_17340).
Step 5: 3-Phospho-D-glyceroyl phosphate => 3-Phospho-D-glycerate. ATP + 3-Phospho-D-glycerate <=> ADP + 3-Phospho-D-glyceroyl phosphate (R01512, EC 2.7.2.3). Catalysed by phosphoglycerate kinase: C2U54_00340.

## Further reactions
* D-Tagatose 6-phosphate <=> D-Tagatose 1,6-bisphosphate. D-Tagatose 6-phosphate + ATP <=> D-Tagatose 1,6-bisphosphate + ADP (R03236, EC 2.7.1.11). Catalysed by 6-phosphofructokinase 1: pfkA (C2U54_04225); 6-phosphofructokinase 2: C2U54_14685.
* D-Tagatose 6-phosphate <=> D-Tagatose 1,6-bisphosphate. CTP + D-Tagatose 6-phosphate <=> CDP + D-Tagatose 1,6-bisphosphate (R03237, EC 2.7.1.11). Catalysed by 6-phosphofructokinase 1: pfkA; 6-phosphofructokinase 2: C2U54_14685.
* D-Tagatose 6-phosphate <=> D-Tagatose 1,6-bisphosphate. UTP + D-Tagatose 6-phosphate <=> UDP + D-Tagatose 1,6-bisphosphate (R03238, EC 2.7.1.11). Catalysed by 6-phosphofructokinase 1: pfkA; 6-phosphofructokinase 2: C2U54_14685.
* D-Tagatose 6-phosphate <=> D-Tagatose 1,6-bisphosphate. ITP + D-Tagatose 6-phosphate <=> IDP + D-Tagatose 1,6-bisphosphate (R03239, EC 2.7.1.11). Catalysed by 6-phosphofructokinase 1: pfkA; 6-phosphofructokinase 2: C2U54_14685.
* D-Galactose <=> D-Tagatose (R13545, EC 5.3.1.4). Catalysed by L-arabinose isomerase: C2U54_08585.
* Lactose => alpha-D-Glucose + D-Galactose. Lactose + H2O <=> alpha-D-Glucose + D-Galactose (R01678, EC 3.2.1.23). Catalysed by beta-galactosidase: lacZ (C2U54_10100), lacZ (C2U54_24535).
* alpha-D-Glucose <=> alpha-D-Glucose 6-phosphate. ATP + alpha-D-Glucose <=> ADP + alpha-D-Glucose 6-phosphate (R01786, EC 2.7.1.2). Catalysed by glucokinase: C2U54_21560.
* Galactan => D-Galactose. Galactan + H2O <=> D-Galactose + Galactan (R01105, EC 3.2.1.23). Catalysed by beta-galactosidase: lacZ.
* alpha-D-Galactosyl-(1->3)-1D-myo-inositol <=> D-Galactose + myo-Inositol. alpha-D-Galactosyl-(1->3)-1D-myo-inositol + H2O <=> myo-Inositol + D-Galactose (R01194, EC 3.2.1.22). Catalysed by alpha-galactosidase: C2U54_04325.
* Raffinose => Sucrose. Raffinose + H2O <=> D-Galactose + Sucrose (R01103, EC 3.2.1.22). Catalysed by alpha-galactosidase: C2U54_04325.
* Sucrose => D-Glucose + D-Fructose. Sucrose + H2O <=> D-Fructose + D-Glucose (R00801, EC 3.2.1.20, 3.2.1.26). Catalysed by alpha-glucosidase: C2U54_09785, C2U54_24875; beta-fructofuranosidase: C2U54_24750.
* Raffinose => Melibiose. Raffinose + H2O <=> Melibiose + D-Fructose (R02410, EC 3.2.1.26). Catalysed by beta-fructofuranosidase: C2U54_24750.
* Melibiose => D-Galactose + D-Glucose. Melibiose + H2O <=> D-Galactose + D-Glucose (R01101, EC 3.2.1.22). Catalysed by alpha-galactosidase: C2U54_04325.
* Stachyose => D-Galactose + Raffinose. Stachyose + H2O <=> Raffinose + D-Galactose (R03634, EC 3.2.1.22). Catalysed by alpha-galactosidase: C2U54_04325.
* Stachyose => D-Gal alpha 1->6D-Gal alpha 1->6D-Glucose. Stachyose + H2O <=> D-Gal alpha 1->6D-Gal alpha 1->6D-Glucose + D-Fructose (R03635, EC 3.2.1.26). Catalysed by beta-fructofuranosidase: C2U54_24750.
* D-Gal alpha 1->6D-Gal alpha 1->6D-Glucose => Melibiose + D-Galactose. D-Gal alpha 1->6D-Gal alpha 1->6D-Glucose + H2O <=> D-Galactose + Melibiose (R05549, EC 3.2.1.22). Catalysed by alpha-galactosidase: C2U54_04325.
* D-Glucose 1-phosphate <=> UDP-glucose. UTP + D-Glucose 1-phosphate <=> Diphosphate + UDP-glucose (R00289, EC 2.7.7.9). Catalysed by UTP--glucose-1-phosphate uridylyltransferase: galU (C2U54_18155), C2U54_19815.
* D-Glucose 1-phosphate <=> alpha-D-Glucose 6-phosphate (R00959, EC 5.4.2.2). Catalysed by phosphoglucomutase: C2U54_11265.
* 3-beta-D-Galactosyl-sn-glycerol <=> Glycerol + D-Galactose. 3-beta-D-Galactosyl-sn-glycerol + H2O <=> D-Galactose + Glycerol (R01104, EC 3.2.1.22). Catalysed by alpha-galactosidase: C2U54_04325.
* Epimelibiose <=> D-Mannose + D-Galactose. Epimelibiose + H2O <=> D-Mannose + D-Galactose (R01329, EC 3.2.1.22). Catalysed by alpha-galactosidase: C2U54_04325.
* Melibiitol <=> D-Sorbitol + D-Galactose. Melibiitol + H2O <=> D-Sorbitol + D-Galactose (R02926, EC 3.2.1.22). Catalysed by alpha-galactosidase: C2U54_04325.

## Modules complete in this genome
* Galactonate degradation, De Ley-Doudoroff pathway, galactonate => glycerate-3P (M00552)
* Galactose degradation, Leloir pathway, galactose => alpha-D-glucose-1P (M00632)
* UDP-Gal biosynthesis, Gal => UDP-Gal (M00554)
